One subsystem of bin_26_operams (gzampieri/coco_paper), a genome-scale metabolic model of an organism or community that the file does not name: 6 reactions and 8 genes.
The model file names no subsystems; reactions are grouped by the subsystem or pathway that their identifiers have in BiGG, VMH, KEGG or MetaCyc, so a group may be only a fragment of its pathway.

reaction | equation | compartment | EC | gene rule | PMID
Menaquinone:FAD oxidoreductase | Flavin adenine dinucleotide reduced + Menaquinone 8 → Flavin adenine dinucleotide oxidized + Menaquinol 8 | cytosol | - | bin_26_operams__3_99 | -
Hydrogenase (menaquinone8: 2 protons) | 2 H+ [cytosol] + H2 [cytosol] + Menaquinone 8 [cytosol] → Menaquinol 8 [cytosol] + 2 H+ [extracellular space] | several | - | bin_26_operams__1_20 and bin_26_operams__2_105 and bin_26_operams__3_83 | -
Ferredoxin NADH linked hydrogenase | 3 H+ + Nicotinamide adenine dinucleotide - reduced + Ferredoxin (reduced form 4:2) → 2 H2 + Nicotinamide adenine dinucleotide + Ferredoxin (oxidized form 4:2) | cytosol | - | bin_26_operams__7_83 | -
Ferredoxin NADPH linked hydrogenase | 2 H2 + Nicotinamide adenine dinucleotide phosphate + Ferredoxin (oxidized form 4:2) ⇌ 3 H+ + Nicotinamide adenine dinucleotide phosphate - reduced + Ferredoxin (reduced form 4:2) | cytosol | - | bin_26_operams__7_83 | -
Rubredoxin oxidoreductase | Nicotinamide adenine dinucleotide - reduced + 2 Rubredoxin oxidized → H+ + Nicotinamide adenine dinucleotide + 2 Rubredoxin reduced | cytosol | - | (bin_26_operams__1_318 and bin_26_operams__2_184) or (bin_26_operams__2_184 and bin_26_operams__4_172) | -
Rubredoxin oxygen reductase | 4 H+ + O2 + 4 Rubredoxin reduced → 2 H2O + 4 Rubredoxin oxidized | cytosol | - | bin_26_operams__1_318 or bin_26_operams__4_172 | -

Subsystem: Energy Metabolism